Cyanoamino acid metabolism - Thermotoga sp. 2812B
KEGG pathway thq00460
Organism: Thermotoga sp. 2812B (Prokaryotes > Bacteria > Thermotogota > Thermotoga)
Projected from a reference pathway through KEGG orthologs, so not all of it need apply to this organism.
Class: Metabolism > Metabolism of other amino acids

## Reactions
  Dhurrin => (S)-4-Hydroxymandelonitrile. Dhurrin + H2O <=> (S)-4-Hydroxymandelonitrile + beta-D-Glucose (R10035, EC 3.2.1.21). Catalysed by beta-glucosidase: T2812B_02555, T2812B_04415, T2812B_04660; beta-glucosidase: T2812B_04925.
  Glycine <=> L-Serine. 5,10-Methylenetetrahydrofolate + Glycine + H2O <=> Tetrahydrofolate + L-Serine (R00945, EC 2.1.2.1). Catalysed by glycine hydroxymethyltransferase: glyA (T2812B_01055).
  Prunasin => Mandelonitrile. Prunasin + H2O <=> Mandelonitrile + D-Glucose (R02558, EC 3.2.1.21). Catalysed by beta-glucosidase: T2812B_02555, T2812B_04415, T2812B_04660; beta-glucosidase: T2812B_04925.
  Amygdalin => Prunasin. Prunasin + D-Glucose <=> Amygdalin + H2O (R02985, EC 3.2.1.21). Catalysed by beta-glucosidase: T2812B_02555, T2812B_04415, T2812B_04660; beta-glucosidase: T2812B_04925.
  Lotaustralin => (2R)-2-Hydroxy-2-methylbutanenitrile. Lotaustralin + H2O <=> (2R)-2-Hydroxy-2-methylbutanenitrile + beta-D-Glucose (R10039, EC 3.2.1.21). Catalysed by beta-glucosidase: T2812B_02555, T2812B_04415, T2812B_04660; beta-glucosidase: T2812B_04925.
  Linamarin => Acetone cyanohydrin. Linamarin + H2O <=> Acetone cyanohydrin + beta-D-Glucose (R10040, EC 3.2.1.21). Catalysed by beta-glucosidase: T2812B_02555, T2812B_04415, T2812B_04660; beta-glucosidase: T2812B_04925.
